AGORA2 Comamonas testosteroni KF 1, a genome-scale metabolic model of Comamonas testosteroni KF 1: subsystems with one or two reactions

Polycyclic aromatic hydrocarbon degradation
- 1-Hydroxy-2-naphthoate + 2 H+ + NADH + O2 -> 1,2-Naphthalenediol + CO2 + H2O + NAD+ in the cytosol. Salicylate hydroxylase (EC 1.14.13.1), encoded by CTESDRAFT_RS14495 or CTESDRAFT_RS03750.
- H+ + NADH + O2 + Salicylic acid, o-Hydroxybenzoic acid -> Catechol + CO2 + H2O + NAD+ in the cytosol. salicylate,NADH:oxygen oxidoreductase (1-hydroxylating, decarboxylating) (EC 1.14.13.1), encoded by CTESDRAFT_RS14495 or CTESDRAFT_RS03750.

Carbon fixation pathways in prokaryotes
- 3-hydroxypropanoyl-CoA(4-) <-> H2O + acryloyl-CoA(4-) in the cytosol. 3-Hydroxypropionyl-CoA hydro-lyase, encoded by CTESDRAFT_RS10605 or CTESDRAFT_RS04195 or CTESDRAFT_RS17380 or CTESDRAFT_RS08605 or CTESDRAFT_RS27320 or CTESDRAFT_RS06230 or CTESDRAFT_RS12745 or CTESDRAFT_RS01950 or CTESDRAFT_RS18540 or CTESDRAFT_RS02245 or CTESDRAFT_RS01395 or CTESDRAFT_RS23540 or CTESDRAFT_RS08255 or CTESDRAFT_RS04175 or CTESDRAFT_RS02095 or CTESDRAFT_RS09730 or CTESDRAFT_RS05950 or CTESDRAFT_RS27495 or CTESDRAFT_RS15620 or CTESDRAFT_RS18530 or CTESDRAFT_RS24445 or CTESDRAFT_RS13850 or CTESDRAFT_RS01930.

Aminobenzoate degradation
- 4-nitrophenyl phosphate(2-) + H2O -> H+ + phosphate + 4-Hydroxynitrobenzene, p-Nitrophenol in the cytosol. 4-Nitrophenyl phosphate phosphohydrolase (EC 3.1.3.1, 3.1.3.2, 3.1.3.41), encoded by CTESDRAFT_RS20400.

Nucleotide sugar metabolism
- dTTP + D-Glucose 1-phosphate + H+ -> dTDP-glucose(2-) + Diphosphate in the cytosol. Glucose-1-Phosphate Thymidylyltransferase (EC 2.7.7.24), encoded by CTESDRAFT_RS26350 or CTESDRAFT_RS01815.
- dTDP-glucose(2-) -> dTDP-4-dehydro-6-deoxy-alpha-D-glucose(2-) + H2O in the cytosol. DTDPglucose 4, 6-Dehydratase (EC 4.2.1.46), encoded by CTESDRAFT_RS01805.

Galactose metabolism
- D-Glucose 1-phosphate + H+ + UTP <-> Diphosphate + UDPglucose in the cytosol. UTP-Glucose-1-Phosphate Uridylyltransferase (EC 2.7.7.9), encoded by CTESDRAFT_RS05340 or CTESDRAFT_RS09360.
- UDPglucose <-> UDP-D-galactose(2-) in the cytosol. UDPglucose 4-Epimerase (EC 5.1.3.2), encoded by CTESDRAFT_RS01790.

tRNA Charging
- L-Glutamyl-tRNA(Glu) + H+ + NADPH -> L-Glutamate 1-semialdehyde + NADP+ + tRNA (Glu) in the cytosol. glutamyl-tRNA reductase (EC 1.2.1.70), encoded by CTESDRAFT_RS21435.
- ATP + L-glutamate + tRNA (Glu) -> AMP + L-Glutamyl-tRNA(Glu) + Diphosphate in the cytosol. Glutamyl-tRNA synthetase (EC 6.1.1.17), encoded by CTESDRAFT_RS17835.

Tetrahydrobiopterin metabolism
- GTP + H2O -> 7,8-dihydroneopterin 3-triphosphate(4-) + Formate + H+ in the cytosol. GTP Cyclohydrolase I (EC 3.5.4.16), encoded by CTESDRAFT_RS21310.
- 4a-hydroxytetrahydrobiopterin -> 6,7-dihydrobiopterin + H2O in the cytosol. Tetrahydrobiopterin-4A-Carbinolamine Dehydratase, encoded by CTESDRAFT_RS20480.

Miscellaneous
- CO2 + H2O <-> H+ + Bicarbonate in the cytosol. Carboxylic Acid Dissociation (EC 4.2.1.1), encoded by CTESDRAFT_RS23000.

Biosynthesis of siderophore group nonribosomal peptides
- H2O + Isochorismate -> 2,3-Dihydro-2,3-dihydroxybenzoate + Pyruvate in the cytosol. isochorismatase (EC 3.3.2.1), encoded by CTESDRAFT_RS12360 or CTESDRAFT_RS08495.

Starch and sucrose metabolism
- Acetyl-CoA + Maltose <-> Acetyl-maltose + CoA in the cytosol. maltose O-acetyltransferase (EC 2.3.1.79), encoded by CTESDRAFT_RS06430.

Aminophosphonate metabolism
- H2O + Phosphonoacetaldehyde -> Acetaldehyde + phosphate in the cytosol. phosphonoacetaldehyde hydrolase (EC 3.11.1.1), encoded by CTESDRAFT_RS06170.

Oxidative phosphorylation
- H2O + Diphosphate -> H+ + 2 phosphate in the cytosol. Inorganic Diphosphatase (EC 3.6.1.1), encoded by CTESDRAFT_RS16070.

Selenoamino acid metabolism
- ATP + H2O + Selenide -> AMP + phosphate + Selenophosphate in the cytosol. Selenophosphate Synthase (EC 2.7.9.3), encoded by CTESDRAFT_RS09315.